GapfilledCSC031 (pnnl-predictive-phenomics/concerto): Citric Acid Cycle
Organism: an organism or community that the file does not name
19 reactions and 19 genes.
The model file names no subsystems; reactions are grouped by the subsystem or pathway that their identifiers have in BiGG, VMH, KEGG or MetaCyc, so a group may be only a fragment of its pathway.

1. Oxoglutarate dehydrogenase (dihydrolipoamide S-succinyltransferase), EC 2.3.1.61
   CoA + S Succinyldihydrolipoamide → Dihydrolipoamide + Succinyl-CoA  (cytosol)
   Genes: LFNDFJ_03235

2. Succinyl-CoA synthetase (ADP-forming), EC 6.2.1.5
   ATP + CoA + Succinate ⇌ ADP + Phosphate + Succinyl-CoA  (cytosol)
   Genes: LFNDFJ_07905 and LFNDFJ_07910

3. Aconitate hydratase, EC 4.2.1.3
   Citrate ⇌ Isocitrate  (cytosol)
   Genes: LFNDFJ_03330

4. Aconitase (half-reaction B, Isocitrate hydro-lyase), EC 4.2.1.3
   Cis-Aconitate + H2O ⇌ Isocitrate  (cytosol)

5. Isocitrate dehydrogenase (NADP), EC 1.1.1.42
   Isocitrate + NADP+ ⇌ 2-Oxoglutarate + CO2 + NADPH  (cytosol)
   Genes: LFNDFJ_07725

6. 2-Oxogluterate dehydrogenase, EC 1.2.1.52, 1.2.4.2, 1.8.1.4, 2.3.1.61
   2-Oxoglutarate + CoA + NAD+ → CO2 + NADH + Succinyl-CoA  (cytosol)
   Genes: LFNDFJ_12580

7. MNXR84838
   2-Oxoglutarate + CoA + 2 Oxidized ferredoxin → CO2 + 2 Reduced ferredoxin + H+ + Succinyl-CoA  (cytosol)
   Genes: LFNDFJ_06045

8. 2 oxoglutarate decarboxylase, EC 4.1.1.71
   2-Oxoglutarate + H+ → CO2 + Succinic semialdehyde  (cytosol)
   Genes: LFNDFJ_06045 or LFNDFJ_17415

9. Aconitase (half-reaction A, Citrate hydro-lyase), EC 4.2.1.3
   Citrate ⇌ Cis-Aconitate + H2O  (cytosol)

10. Citrate lyase, EC 4.1.3.6
   Citrate → Acetate + Oxaloacetate  (cytosol)
   Genes: LFNDFJ_04145

11. Citrate synthase, EC 2.3.3.1, 2.3.3.16, 2.3.3.3
   Acetyl-CoA + H2O + Oxaloacetate → Citrate + CoA + H+  (cytosol)
   Genes: LFNDFJ_06685

12. Malate dehydrogenase, EC 1.1.1.299, 1.1.1.37
   L-Malate + NAD+ ⇌ H+ + NADH + Oxaloacetate  (cytosol)
   Genes: LFNDFJ_03135 or LFNDFJ_10180

13. FRD, EC 1.3.5.1
   FADH2 + Fumarate → FAD + Succinate  (cytosol)
   Genes: LFNDFJ_00775 and LFNDFJ_00780 and LFNDFJ_00785 and LFNDFJ_00790

14. Succinate dehydrogenase, EC 1.3.5.1
   FAD + Succinate ⇌ FADH2 + Fumarate  (cytosol)
   Genes: LFNDFJ_09500 or (LFNDFJ_00775 and LFNDFJ_00780 and LFNDFJ_00785 and LFNDFJ_00790)

15. Fumarate reductase
   Fumarate + Menaquinol 8 → Menaquinone 8 + Succinate  (cytosol)
   Genes: (LFNDFJ_00780 and LFNDFJ_00785 and LFNDFJ_00790) or (LFNDFJ_00775 and LFNDFJ_00780 and LFNDFJ_00785 and LFNDFJ_00790) or (LFNDFJ_00780 and LFNDFJ_00785 and LFNDFJ_00790 and LFNDFJ_09500)

16. Malate dehydrogenase (menaquinone 8 as acceptor)
   L-Malate + Menaquinone 8 → Menaquinol 8 + Oxaloacetate  (cytosol)
   Genes: LFNDFJ_18215

17. Fumarate reductase, EC 1.3.99.1
   2-Demethylmenaquinol 8 + Fumarate → 2-Demethylmenaquinone 8 + Succinate  (cytosol)
   Genes: (LFNDFJ_00780 and LFNDFJ_00785 and LFNDFJ_00790) or (LFNDFJ_00775 and LFNDFJ_00780 and LFNDFJ_00785 and LFNDFJ_00790) or (LFNDFJ_00780 and LFNDFJ_00785 and LFNDFJ_00790 and LFNDFJ_09500)

18. Fumarase, EC 4.2.1.2
   Fumarate + H2O ⇌ L-Malate  (cytosol)
   Genes: LFNDFJ_07000

19. Malate dehydrogenase (ubiquinone 8 as acceptor)
   L-Malate + Ubiquinone-8 → Oxaloacetate + Ubiquinol-8  (cytosol)
   Genes: LFNDFJ_18215